Glycolysis / Gluconeogenesis in Blautia hydrogenotrophica DSM 10507
Subsystem of MegaModel for ASV00336;seqs=68229;samples=314 from 1 members (ModelSEED/MicrobiomeNotebooks), a genome-scale metabolic model of Blautia hydrogenotrophica DSM 10507. It holds 25 reactions and 39 genes.
The model file names no subsystems; reactions are grouped by the subsystem or pathway that their identifiers have in BiGG, VMH, KEGG or MetaCyc, so a group may be only a fragment of its pathway.

1. 6-phospho-beta-glucosidase (6PHBG), EC 3.2.1.86
   Salicin 6-phosphate + Water → 2-(Hydroxymethyl)phenol + D-Glucose 6-phosphate  (cytosol)
   Genes: 476272.5.peg.3294

2. Glucose-6-Phosphate Isomerase (PGI), EC 5.3.1.9
   D-Glucose 6-phosphate ⇌ D-Fructose 6-phosphate  (cytosol)
   Genes: 476272.5.1423_27.peg

3. beta-D-Glucose 6-phosphate ketol-isomerase (G6PI3), EC 5.3.1.9
   beta-D-glucose 6-phosphate ⇌ D-Fructose 6-phosphate  (cytosol)
   Genes: 476272.5.peg.1423

4. Phosphofructokinase (PFK), EC 2.7.1.11
   ATP + D-Fructose 6-phosphate → ADP + D-Fructose 1,6-bisphosphate + proton  (cytosol)
   Genes: 476272.5.2984_22.peg or 476272.5.799_22.peg or 476272.5.967_22.peg

5. Fructose-Bisphosphate Aldolase (FBA), EC 4.1.2.13
   D-Fructose 1,6-bisphosphate ⇌ Dihydroxyacetone phosphate + Glyceraldehyde 3-phosphate  (cytosol)
   Genes: 476272.5.1710_5.peg or 476272.5.235_4.peg or 476272.5.2647_5.peg or 476272.5.2649_5.peg or 476272.5.2907_5.peg or 476272.5.798_5.peg

6. Triose-Phosphate Isomerase (TPI), EC 5.3.1.1
   Dihydroxyacetone phosphate ⇌ Glyceraldehyde 3-phosphate  (cytosol)
   Genes: 476272.5.1584_45.peg or 476272.5.2651_45.peg

7. Glyceraldehyde-3-Phosphate Dehydrogenase (GAPD), EC 1.2.1.12, 1.2.1.59
   Glyceraldehyde 3-phosphate + Nicotinamide adenine dinucleotide + hydrogenphosphate ⇌ 3-Phospho-D-glyceroyl phosphate + proton + Nicotinamide adenine dinucleotide - reduced  (cytosol)

8. Acylphosphatase (ACYP), EC 3.6.1.7
   3-Phospho-D-glyceroyl phosphate + Water → 3-Phospho-D-glycerate + proton + hydrogenphosphate  (cytosol)
   Genes: 476272.5.peg.2068

9. Phosphoglycerate Kinase (PGK), EC 2.7.2.3
   3-Phospho-D-glycerate + ATP ⇌ 3-Phospho-D-glyceroyl phosphate + ADP  (cytosol)
   Genes: 476272.5.1583_30.peg

10. Phosphoglycerate Mutase (PGM), EC 5.4.2.1, 5.4.2.11, 5.4.2.12
   D-Glycerate 2-phosphate ⇌ 3-Phospho-D-glycerate  (cytosol)

11. Fructose-Bisphosphatase (FBP), EC 3.1.3.11
   D-Fructose 1,6-bisphosphate + Water → D-Fructose 6-phosphate + hydrogenphosphate  (cytosol)
   Genes: 476272.5.669_9.peg

12. Pyrophosphate--fructose 6-phosphate 1-phosphotransferase, beta subunit (EC 2.7.1.90) (PFK(ppi))
   D-Fructose 6-phosphate + Diphosphate → D-Fructose 1,6-bisphosphate + proton + hydrogenphosphate  (cytosol)
   Genes: 476272.5.1973_26.peg or 476272.5.2650_26.peg or 476272.5.567_26.peg

13. Arbutin 6-phosphate glucohydrolase (AB6PGH2), EC 3.2.1.86
   Arbutin 6-phosphate + Water → beta-D-glucose 6-phosphate + Hydroquinone  (cytosol)
   Genes: 476272.5.peg.3294

14. phosphoglucomutase (PGMT2), EC 5.4.2.2
   beta D-Glucose 1-phosphate ⇌ beta-D-glucose 6-phosphate  (cytosol)
   Genes: 476272.5.peg.2925

15. Acetate:CoA ligase (ADP-forming) (ACCOAL2), EC 6.2.1.13
   Acetate + ATP + Coenzyme A → Acetyl-CoA + ADP + hydrogenphosphate  (cytosol)
   Genes: 476272.5.peg.2078

16. aldehyde dehydrogenase D glyceraldehyde NAD (ALDD8x)
   D-Glyceraldehyde + Water + Nicotinamide adenine dinucleotide → D-glycerate + 2 proton + Nicotinamide adenine dinucleotide - reduced  (cytosol)
   Genes: 476272.5.peg.2040 or 476272.5.peg.2918

17. Enolase (ENO), EC 4.2.1.11
   D-Glycerate 2-phosphate ⇌ Water + Phosphoenolpyruvate  (cytosol)
   Genes: 476272.5.2554_3.peg or 476272.5.858_3.peg

18. Pyruvate Kinase (PYK), EC 2.7.1.40
   ADP + proton + Phosphoenolpyruvate → ATP + Pyruvate  (cytosol)
   Genes: 476272.5.745_36.peg

19. L-Lactate Dehydrogenase (LDH_L), EC 1.1.1.27
   L-lactate + Nicotinamide adenine dinucleotide ⇌ proton + Nicotinamide adenine dinucleotide - reduced + Pyruvate  (cytosol)
   Genes: 476272.5.peg.2411

20. aldose 1-epimerase (glucose), reversible (GALM1r), EC 5.1.3.3
   beta D-glucose ⇌ D-glucose  (cytosol)
   Genes: 476272.5.peg.2869

21. Hexokinase (D-Glucose:ATP) (HEX1), EC 2.7.1.1, 2.7.1.2
   ATP + D-glucose → ADP + D-Glucose 6-phosphate + proton  (cytosol)
   Genes: 476272.5.peg.1243

22. glycine-cleavage complex (GCCc), EC 1.8.1.4
   Dihydrolipolprotein + Nicotinamide adenine dinucleotide → proton + Lipoylprotein + Nicotinamide adenine dinucleotide - reduced  (cytosol)
   Genes: (476272.5.peg.1764 and 476272.5.peg.1765 and 476272.5.peg.1766) or 476272.5.peg.1965 or 476272.5.peg.406

23. glucose-1-phosphate adenylyltransferase (GLGC), EC 2.7.7.27
   ATP + D-Glucose 1-phosphate + proton → ADP alpha-D-glucoside(2-) + Diphosphate  (cytosol)
   Genes: 476272.5.peg.282 and 476272.5.peg.283 and 476272.5.peg.3120 and 476272.5.peg.3121

24. ATPD-glucose 6-phosphotransferase (HEXb), EC 2.7.1.1
   ATP + beta D-glucose → ADP + beta-D-glucose 6-phosphate + proton  (cytosol)
   Genes: 476272.5.peg.1243

25. pyruvate dehydrogenase (dihydrolipoamide dehydrogenase) (PDHc), EC 1.8.1.4
   dihydrolipoamide + Nicotinamide adenine dinucleotide → lipoamide + proton + Nicotinamide adenine dinucleotide - reduced  (cytosol)
   Genes: 476272.5.peg.1965 or 476272.5.peg.406

Genes: 476272.5.peg.3294, 476272.5.peg.2078, 476272.5.peg.2068, 476272.5.peg.2040, 476272.5.peg.2918, 476272.5.2554_3.peg, 476272.5.858_3.peg, 476272.5.1710_5.peg, 476272.5.235_4.peg, 476272.5.2647_5.peg, 476272.5.2649_5.peg, 476272.5.2907_5.peg, 476272.5.798_5.peg, 476272.5.669_9.peg, 476272.5.peg.1423, 476272.5.peg.2869, 476272.5.peg.1764, 476272.5.peg.1765, 476272.5.peg.1766, 476272.5.peg.1965, 476272.5.peg.406, 476272.5.peg.282, 476272.5.peg.283, 476272.5.peg.3120, 476272.5.peg.3121, 476272.5.peg.1243, 476272.5.peg.2411, 476272.5.2984_22.peg, 476272.5.799_22.peg, 476272.5.967_22.peg, 476272.5.1973_26.peg, 476272.5.2650_26.peg, 476272.5.567_26.peg, 476272.5.1423_27.peg, 476272.5.1583_30.peg, 476272.5.peg.2925, 476272.5.745_36.peg, 476272.5.1584_45.peg, 476272.5.2651_45.peg